Styrene degradation - Mycobacterium tuberculosis variant africanum
KEGG pathway maf00643
Organism: Mycobacterium tuberculosis variant africanum (Prokaryotes > Bacteria > Actinomycetota > Mycobacterium)
Derived from the reference map by orthology, which does not show that the pathway is active here.
Class: Metabolism > Xenobiotics biodegradation and metabolism

## Reactions
- Acrylamide => Acrylic acid. Acrylic acid + Ammonia <=> Acrylamide + H2O (R05551, EC 3.5.1.4). Catalysed by amidase: amiB2 (MAF_12820), amiA2 (MAF_23770), MAF_31840, amiC (MAF_28920), amiD (MAF_33900).
- 2-Phenylacetamide => Phenylacetic acid. 2-Phenylacetamide + H2O <=> Phenylacetic acid + Ammonia (R02540, EC 3.5.1.4). Catalysed by amidase: amiB2, amiA2, MAF_31840, amiC, amiD.
